De Novo Triacylglycerol Biosynthesis TG(16:0/18:4(6Z,9Z,12Z,15Z)/16:1(9Z)) (SMP0018126, PW019001)

Organism: Homo sapiens
Category: Metabolite Pathway / Metabolic

Description
A triglyceride (TG, triacylglycerol, TAG, or triacylglyceride) is an ester derived from glycerol and three fatty acids. Triglycerides are the main constituents of body fat in humans and other animals, as well as vegetable fat. They are also present in the blood to enable the bidirectional transference of adipose fat and blood glucose from the liver, and are a major component of human skin oils. (Wikipedia) De novo biosynthesis of triglycerides is also known as the phosphatidic acid pathway, and it is mainly associated with the liver and adipose tissue. All membrane-localized enzymes are coloured dark green in the image. First, dihydroxyacetone phosphate (or glycerone phosphate) from glycolysis is used by the cytosolic enzyme glycerol-3-phosphate dehydrogenase [NAD(+)] to synthesize sn-glycerol 3-phosphate. Second, the mitochondrial outer membrane enzyme glycerol-3-phosphate acyltransferase esterifies an acyl-group to the sn-1 position of sn-glycerol 3-phosphate to form 1-acyl-sn-glycerol 3-phosphate (lysophosphatidic acid or LPA). The next three steps are localized to the endoplasmic reticulum membrane. The enzyme 1-acyl-sn-glycerol-3-phosphate acyltransferase converts LPA into phosphatidic acid (1,2-diacyl-sn-glycerol 3-phosphate) by esterifying an acyl-group to the sn-2 position of the glycerol backbone. Next, magnesium-dependent phosphatidate phosphatase catalyzes the conversion of phosphatidic acid into diacylglycerol. Last, the enzyme diacylglycerol O-acyltransferase synthesizes triacylglycerol from diacylglycerol and a fatty acyl-CoA.

Proteins
Glycerol-3-phosphate acyltransferase 1, mitochondrial (GPAM, Q9HCL2); Glycerol-3-phosphate dehydrogenase [NAD(+)], cytoplasmic (GPD1, P21695); 1-acyl-sn-glycerol-3-phosphate acyltransferase alpha (AGPAT1, Q99943); Diacylglycerol O-acyltransferase 1 (DGAT1, O75907); Phosphatidate phosphatase LPIN1 (LPIN1, Q14693)

Metabolites
Coenzyme A; DG(16:0/18:4(6Z,9Z,12Z,15Z)/0:0); Dihydroxyacetone phosphate; Glycerol 3-phosphate; Hydrogen Ion; LPA(16:0/0:0); NAD; NADH; PA(16:0/18:4(6Z,9Z,12Z,15Z)); Palmitoleyl-CoA; Palmityl-CoA; Phosphate; Stearidonoyl-CoA; TG(16:0/18:4(6Z,9Z,12Z,15Z)/16:1(9Z)); Water

Reactions and transport
1. NADH + Dihydroxyacetone phosphate + Hydrogen Ion => NAD + Glycerol 3-phosphate; catalyst: Glycerol-3-phosphate dehydrogenase [NAD(+)], cytoplasmic (GPD1)
2. Palmityl-CoA + Glycerol 3-phosphate => Coenzyme A + LPA(16:0/0:0); catalyst: Glycerol-3-phosphate acyltransferase 1, mitochondrial (GPAM)
3. LPA(16:0/0:0) + Stearidonoyl-CoA => Coenzyme A + PA(16:0/18:4(6Z,9Z,12Z,15Z)); catalyst: 1-acyl-sn-glycerol-3-phosphate acyltransferase alpha (AGPAT1)
4. PA(16:0/18:4(6Z,9Z,12Z,15Z)) + Water => DG(16:0/18:4(6Z,9Z,12Z,15Z)/0:0) + Phosphate; catalyst: Phosphatidate phosphatase LPIN1 (LPIN1)
5. DG(16:0/18:4(6Z,9Z,12Z,15Z)/0:0) + Palmitoleyl-CoA => Coenzyme A + TG(16:0/18:4(6Z,9Z,12Z,15Z)/16:1(9Z)); catalyst: Diacylglycerol O-acyltransferase 1 (DGAT1)

Linked pathways
Glycolysis via Dihydroxyacetone phosphate

References
PMID 18238778, PMID 21873652, PMID 16214399, PMID 8944226, PMID 24549054, PMID 7772607, PMID 14702039, PMID 17974005